3,6-anhydro-alpha-L-galactopyranose degradation in an organism or community that the file does not name
Subsystem of output_orthofinder_from_ec042 (PaulineGHG/aucomana), a genome-scale metabolic model of an organism or community that the file does not name. It holds 3 reactions and 3 genes.

reaction | equation | compartment | EC | gene rule | PMID
2-keto-3-deoxygluconate oxidoreductase | 2-dehydro-3-deoxy-D-gluconate + NAD+ <-> 3-deoxy-D-glycero-2,5-hexodiulosonate + NADH + H+ | cytosol | - | c3439 | -
2-dehydro-3-deoxygluconokinase | 2-dehydro-3-deoxy-D-gluconate + ATP -> H+ + 2-dehydro-3-deoxy-D-gluconate 6-phosphate + ADP | cytosol | - | c4337 | -
KHG/KDPG aldolase [includes: 4-hydroxy-2-oxoglutarate aldolase; 2 dehydro-3-deoxy-phosphogluconate aldolase] | 2-dehydro-3-deoxy-D-gluconate 6-phosphate -> pyruvate + D-glyceraldehyde 3-phosphate | cytosol | - | c2263 | -

Genes: c3439, c4337, c2263